AGORA2 Klebsiella pneumoniae UHKPC27: Squalene and cholesterol synthesis
Organism: Klebsiella pneumoniae UHKPC27
4 reactions and 9 genes.
Reactions are grouped by the subsystem they have in other AGORA2 strains.

- (R)-5-Diphosphomevalonate + ATP -> ADP + CO2 + Isopentenyl diphosphate + phosphate in the cytoplasm. Diphosphomevalonate Decarboxylase, Cytosol, encoded by WP_002884329.1.
- Isopentenyl diphosphate <-> Dimethylallyl diphosphate in the cytoplasm. Isopentenyl-Diphosphate D-Isomerase (EC 5.3.3.2), encoded by HK58_RS07225 or WP_002916298.1.
- Farnesyl diphosphate <-> alpha-Farnesene + Diphosphate in the cytoplasm. (2E,6E)-farnesyl-diphosphate diphosphate-lyase(alpha-farnesene-forming), encoded by WP_002913342.1 or HK58_RS20450.
- ATP + (R)-mevalonate -> (R)-5-phosphonatomevalonate(3-) + ADP + H+ in the cytoplasm. Mevalonate Kinase (ATP) Cytosol, encoded by WP_002890286.1 or WP_004151801.1 or WP_004151053.1 or HK58_RS24080.